Lactobacillus salivarius GJ-24 (Tjmoutinho/Lactobacillus): alpha-Linolenic acid metabolism
Organism: Ligilactobacillus salivarius
3 reactions and 1 gene.
The model file names no subsystems; reactions are grouped by the subsystem or pathway that their identifiers have in BiGG, VMH, KEGG or MetaCyc, so a group may be only a fragment of its pathway.

1. rxn07680, EC 1.1.1.211, 1.1.1.35
   NAD + 3-Hydroxy-OPC8-CoA ⇌ NADH + H+ + 3-Oxo-OPC8-CoA  (cytosol)
   Genes: 1041521_._3_._peg_._112

2. rxn07688, EC 1.1.1.211, 1.1.1.35
   NAD + 3-Hydroxy-OPC4-CoA ⇌ NADH + H+ + 3-Oxo-OPC4-CoA  (cytosol)
   Genes: 1041521_._3_._peg_._112

3. rxn07684, EC 1.1.1.211, 1.1.1.35
   NAD + 3-Hydroxy-OPC6-CoA ⇌ NADH + H+ + 3-Oxo-OPC6-CoA  (cytosol)
   Genes: 1041521_._3_._peg_._112